Organism: Saccharomyces cerevisiae
Category: Metabolite Pathway / Metabolic

Description
The biosynthesis of cardiolipin (CL) begins in the endoplasmic reticulum. Glycerone phosphate interacts with an NADPH resulting in the release of NADP and glycerol 3-phosphate. Glycerol 3-phosphate reacts with glycerol-3-phosphate O-acyltransferase resulting in the release of 1-acyl-sn-glycerol 3-phosphate (lysophosphatidic acid or LysoPA). The resulting compound reacts with an acyl-CoA via lysophosphatidate acyltransferase, resulting in the release of a phosphatidic acid (PA or 1,2-diacyl-sn-glycerol 3-phosphate). Phosphatidic acid is transported to the mitochondrial outer membrane. Once in, it gets transported into the mitochondrial inner membrane. The phosphatidic acid reacts with cytidine triphosphate through a phosphatidate cytidyltransferase resulting in the release of a CDP-diacylglycerol (CDP-DG). The resulting compound reacts with a glycerol 3-phosphate through a CDP-diacylglycerol-glycerol-3-phosphate 3-phosphatidyltransferase resulting in the release of cytidine monophosphate and phosphatidylglycerophosphate (PGP). PGP reacts with phosphatidylglycerophosphatase GEP4 resulting in the release of phosphatidylglycerol (PG). PG reacts with a CDP-DG through a cardiolipin synthase resulting in the release of CL and cytidine monophosphate. Cardiolipin remodelling begins with the removal of an acyl chain to form 1-monolysocardiolipin (1-MLCL) via the lipase Cld1p. This is followed by the enzyme Taz1p transferring an acyl chain from a phospholipid (e.g. phosphatidylcholine) to reform cardiolipin.

Reactions and transport
1. Hydrogen Ion + Glycerone phosphate + NADPH => NADP + Glycerol 3-phosphate
2. (2E)-Hexadecenoyl-CoA + Glycerol 3-phosphate => Coenzyme A + 1-palmitoylglycerol 3-phosphate; catalysed by Glycerol-3-phosphate O-acyltransferase (GPT2, SCT1)
3. Palmityl-CoA + 1-palmitoylglycerol 3-phosphate => Coenzyme A + PA(16:0/18:0); catalysed by oleoyl-CoA: lysophosphatidate acyltransferase (LOA1, ALE1, TGL4, SLC1, TGL5)
4. Transport: PA(16:0/18:0) [Mitochondrial Outer Membrane] => PA(16:0/18:0) [Inner Membrane]; transporter: Ups1/Mdm35p heterodimer (UPS1, MDM35)
5. Transport: PA(16:0/18:0) [Endoplasmic Reticulum] => PA(16:0/18:0) [Mitochondrial Outer Membrane]; transporter: ERMES COMPLEX (MMM1, MDM12, MDM10, MDM34)
6. PA(16:0/18:0) + Cytidine triphosphate + Hydrogen Ion => CDP-DG(16:0/18:0) + Pyrophosphate; catalysed by Phosphatidate cytidylyltransferase (CDS1, TAM41); EC 2.7.7.41
7. CDP-DG(16:0/18:0) + Glycerol 3-phosphate => Cytidine monophosphate + Hydrogen Ion + PGP(16:0/18:0); catalysed by CDP-diacylglycerol--glycerol-3-phosphate 3-phosphatidyltransferase (PGS1); EC 2.7.8.5
8. Water + PGP(16:0/18:0) => PG(16:0/18:0) + Phosphate; catalysed by Phosphatidylglycerophosphatase GEP4, mitochondrial (GEP4); EC 3.1.3.27
9. PG(16:0/18:0) + CDP-DG(18:0/20:0) => Cytidine monophosphate + CL(16:0/18:0/18:0/20:0) + Hydrogen Ion; catalysed by Cardiolipin synthase (CMP-forming) (CRD1); EC 2.7.8.41
10. CL(16:0/18:0/18:0/20:0) => CL(16:0/18:0/18:0/20:0) (the change is not specified)
11. CL(16:0/18:0/18:0/20:0) => 1-MLCL(0:0/18:0/18:0/20:0); catalysed by lipase Cldp1 (CENPK1137D_3078)
12. 1-MLCL(0:0/18:0/18:0/20:0) => 2-MLCL(18:0/18:0/20:0/0:0)
13. 2-MLCL(18:0/18:0/20:0/0:0) => 2-MLCL(18:0/18:0/20:0/0:0) (the change is not specified)
14. 2-MLCL(18:0/18:0/20:0/0:0) => CL(16:0/18:0/18:0/20:0); catalysed by transacylase Taz1p (CENPK1137D_1833)

Proteins
Glycerol-3-phosphate O-acyltransferase 2 (GPT2, P36148); Glycerol-3-phosphate O-acyltransferase 1 (SCT1, P32784); acyl-CoA:lyso-phospholipid acyltransferase (ALE1, Q08548); Probable 1-acyl-sn-glycerol-3-phosphate acyltransferase (SLC1, P33333); Lipase 4 (TGL4, P36165); Lysophosphatidic acid:oleoyl-CoA acyltransferase 1 (LOA1, Q06508); Lipase 5 (TGL5, Q12043); CDP-diacylglycerol--glycerol-3-phosphate 3-phosphatidyltransferase (PGS1, P25578); Phosphatidate cytidylyltransferase, mitochondrial (TAM41, P53230); Phosphatidylglycerophosphatase GEP4, mitochondrial (GEP4, P38812); Protein UPS1, mitochondrial (UPS1, Q05776); Mitochondrial distribution and morphology protein 34 (MDM34, P53083); Phosphatidate cytidylyltransferase (CDS1, P38221); Mitochondrial distribution and morphology protein 35 (MDM35, O60200); Maintenance of mitochondrial morphology protein 1 (MMM1, P41800); Mitochondrial distribution and morphology protein 10 (MDM10, P18409); Mitochondrial distribution and morphology protein 12 (MDM12, Q92328); Cardiolipin synthase (CMP-forming) (CRD1, Q07560); lipase Cldp1 (CENPK1137D_3078, N1P9W4); transacylase Taz1p (CENPK1137D_1833, N1NWI7)

Metabolites
(2E)-Hexadecenoyl-CoA; 1-MLCL(0:0/18:0/18:0/20:0); 1-palmitoylglycerol 3-phosphate; 2-MLCL(18:0/18:0/20:0/0:0); CDP-DG(16:0/18:0); CDP-DG(18:0/20:0); CL(16:0/18:0/18:0/20:0); Coenzyme A; Cytidine monophosphate; Cytidine triphosphate; Glycerol 3-phosphate; Glycerone phosphate; Hydrogen Ion; NADP; NADPH; PA(16:0/18:0); PG(16:0/18:0); PGP(16:0/18:0); Palmityl-CoA; Phosphate; Pyrophosphate; Water

References
PMID 24184646, PMID 8196651, PMID 7961476, PMID 15210723, PMID 7476212, PMID 8789261, PMID 9169874, PMID 11544256, PMID 8196765, PMID 24374639, PMID 7608137, PMID 1332308, PMID 8972579

Pathway: Cardiolipin Biosynthesis CL(16:0/18:0/18:0/20:0) (SMP0011730, PW012588)